Lactobacillus pobuzihii strain NBRC 103219 (Tjmoutinho/Lactobacillus): Sphingolipid metabolism
Organism: Ligilactobacillus pobuzihii
4 reactions and 3 genes.
The model file names no subsystems; reactions are grouped by the subsystem or pathway that their identifiers have in BiGG, VMH, KEGG or MetaCyc, so a group may be only a fragment of its pathway.

1. beta-D-Galactosyl-1,4-beta-D-glucosylceramide galactohydrolase (rxn11567_c), EC 3.2.1.23
   H2O + LacCer ⇌ Galactose + Glucocerebroside  (cytosol)
   Genes: 449659_._4_._peg_._1989

2. beta-D-Galactosyl-1,4-beta-D-glucosylceramide galactohydrolase (rxn02409_c), EC 3.2.1.23
   H2O + LacCer ⇌ beta D-Galactose + Glucocerebroside  (cytosol)
   Genes: 449659_._4_._peg_._1989

3. Sphingomyelin cholinephosphohydrolase (rxn01844_c), EC 3.1.4.12
   H2O + Sphingomyelin ⇌ H+ + Ceramide + Phosphocholine  (cytosol)
   Genes: 449659_._4_._peg_._2009

4. Acylneuraminyl hydrolase (rxn02821_c), EC 3.2.1.18
   Neu5Ac + Cerebroside ⇌ H2O + GM4  (cytosol)
   Genes: 449659_._4_._peg_._1138

Genes: 449659_._4_._peg_._1989, 449659_._4_._peg_._2009, 449659_._4_._peg_._1138